Nucleotide metabolism - Eutypa lata
KEGG pathway ela01232
Organism: Eutypa lata (Eukaryotes > Fungi > Ascomycetes > Sordariomycetes)
The steps and any description are KEGG's general ones. This genome's genes are matched to them by orthology.
Only part of this genome's gene assignments is listed here.
Class: Pathway map

Deoxyribonucleotide biosynthesis, ADP/GDP/CDP/UDP => dATP/dGTP/dCTP/dUTP (module M00053, complete in this genome):
1. ADP => dADP. dADP + Thioredoxin disulfide + H2O <=> Thioredoxin + ADP (R02017, EC 1.17.4.1). Catalysed by ribonucleoside-diphosphate reductase subunit M1: UCREL1_2597; ribonucleoside-diphosphate reductase subunit M2: UCREL1_2515.
2. dADP <=> dATP. ATP + dADP <=> ADP + dATP (R01137, EC 2.7.4.6). Catalysed by nucleoside-diphosphate kinase: UCREL1_10256.
3. New starting compound: GDP => dGDP. dGDP + Thioredoxin disulfide + H2O <=> GDP + Thioredoxin (R02019, EC 1.17.4.1). Catalysed by ribonucleoside-diphosphate reductase subunit M1: UCREL1_2597; ribonucleoside-diphosphate reductase subunit M2: UCREL1_2515.
4. dGDP <=> dGTP. ATP + dGDP <=> ADP + dGTP (R01857, EC 2.7.4.6). Catalysed by nucleoside-diphosphate kinase: UCREL1_10256.
5. New starting compound: CDP => dCDP. dCDP + Thioredoxin disulfide + H2O <=> Thioredoxin + CDP (R02024, EC 1.17.4.1). Catalysed by ribonucleoside-diphosphate reductase subunit M1: UCREL1_2597; ribonucleoside-diphosphate reductase subunit M2: UCREL1_2515.
6. dCDP <=> dCTP. ATP + dCDP <=> ADP + dCTP (R02326, EC 2.7.4.6). Catalysed by nucleoside-diphosphate kinase: UCREL1_10256.
7. New starting compound: UDP <=> dUDP. dUDP + Thioredoxin disulfide + H2O <=> Thioredoxin + UDP (R02018, EC 1.17.4.1). Catalysed by ribonucleoside-diphosphate reductase subunit M1: UCREL1_2597; ribonucleoside-diphosphate reductase subunit M2: UCREL1_2515.
8. dUDP <=> dUTP. ATP + dUDP <=> ADP + dUTP (R02331, EC 2.7.4.6). Catalysed by nucleoside-diphosphate kinase: UCREL1_10256.

Pyrimidine deoxyribonucleotide biosynthesis, UDP => dTTP (module M00938, complete in this genome):
1. UDP <=> dUDP. Reaction R02018 (UCREL1_2597, UCREL1_2515), as in step 7 of module M00053.
2. dUDP <=> dUTP. Reaction R02331 (UCREL1_10256), as in step 8 of module M00053.
3. dUTP => dUMP. dUTP + H2O <=> dUMP + Diphosphate (R02100, EC 3.6.1.23). Catalysed by dUTP diphosphatase: UCREL1_1254.
4. dUMP => dTMP. dUMP + 5,10-Methylenetetrahydrofolate <=> Dihydrofolate + dTMP (R02101, EC 2.1.1.45). Catalysed by thymidylate synthase: UCREL1_3522.
5. dTMP => dTDP. ATP + dTMP <=> ADP + dTDP (R02094, EC 2.7.4.9). Catalysed by dTMP kinase: UCREL1_3631.
6. dTDP <=> dTTP. ATP + dTDP <=> ADP + dTTP (R02093, EC 2.7.4.6). Catalysed by nucleoside-diphosphate kinase: UCREL1_10256.

Adenine ribonucleotide biosynthesis, IMP => ADP,ATP (module M00049, complete in this genome):
1. IMP => N6-(1,2-Dicarboxyethyl)-AMP. GTP + IMP + L-Aspartate <=> GDP + Orthophosphate + N6-(1,2-Dicarboxyethyl)-AMP (R01135, EC 6.3.4.4). Catalysed by adenylosuccinate synthase: UCREL1_6817, UCREL1_9347.
2. N6-(1,2-Dicarboxyethyl)-AMP => AMP. N6-(1,2-Dicarboxyethyl)-AMP <=> Fumarate + AMP (R01083, EC 4.3.2.2). Catalysed by adenylosuccinate lyase: UCREL1_3955.
3. AMP <=> ADP. ATP + AMP <=> 2 ADP (R00127, EC 2.7.4.3). Catalysed by adenylate kinase: UCREL1_2000; adenylate kinase: UCREL1_11592. Alternatively: Nucleoside triphosphate + AMP <=> NDP + ADP (R00333, EC 2.7.4.10). Catalysed by nucleoside-triphosphate--adenylate kinase: UCREL1_1908.
4. ADP <=> ATP. ATP + NDP <=> ADP + Nucleoside triphosphate (R00331, EC 2.7.4.6). Catalysed by nucleoside-diphosphate kinase: UCREL1_10256.

Guanine ribonucleotide biosynthesis, IMP => GDP,GTP (module M00050, complete in this genome):
1. IMP => Xanthosine 5'-phosphate. IMP + NAD+ + H2O <=> Xanthosine 5'-phosphate + NADH + H+ (R01130, EC 1.1.1.205). Catalysed by IMP dehydrogenase: UCREL1_10334.
2. Xanthosine 5'-phosphate => GMP. ATP + Xanthosine 5'-phosphate + Ammonia <=> AMP + Diphosphate + GMP (R01230, EC 6.3.5.2). Catalysed by GMP synthase (glutamine-hydrolysing): UCREL1_8952. Alternatively: ATP + Xanthosine 5'-phosphate + L-Glutamine + H2O <=> AMP + Diphosphate + GMP + L-Glutamate (R01231, EC 6.3.5.2). Catalysed by GMP synthase (glutamine-hydrolysing): UCREL1_8952.
3. GMP <=> GDP. ATP + GMP <=> ADP + GDP (R00332, EC 2.7.4.8). Catalysed by guanylate kinase: UCREL1_3248.
4. GDP <=> GTP. ATP + GDP <=> ADP + GTP (R00330, EC 2.7.4.6). Catalysed by nucleoside-diphosphate kinase: UCREL1_10256.

Pyrimidine ribonucleotide biosynthesis, UMP => UDP/UTP,CDP/CTP (module M00052, complete in this genome):
1. UMP <=> UDP. ATP + UMP <=> ADP + UDP (R00158, EC 2.7.4.14). Catalysed by UMP-CMP kinase: UCREL1_11246.
2. UDP <=> UTP. ATP + UDP <=> ADP + UTP (R00156, EC 2.7.4.6). Catalysed by nucleoside-diphosphate kinase: UCREL1_10256.
3. UTP => CTP. ATP + UTP + Ammonia <=> ADP + Orthophosphate + CTP (R00571, EC 6.3.4.2). Catalysed by CTP synthase: UCREL1_3290. Alternatively: ATP + UTP + L-Glutamine + H2O <=> ADP + Orthophosphate + CTP + L-Glutamate (R00573, EC 6.3.4.2). Catalysed by CTP synthase: UCREL1_3290.
4. CTP <=> CDP. ATP + CDP <=> ADP + CTP (R00570, EC 2.7.4.6). Catalysed by nucleoside-diphosphate kinase: UCREL1_10256.

Adenine ribonucleotide degradation, AMP => Urate (module M00958, partly present):
1. AMP => IMP. AMP + H2O <=> IMP + Ammonia (R00181, EC 3.5.4.6). Catalysed by AMP deaminase: UCREL1_3787.
2. IMP => Inosine. IMP + H2O <=> Inosine + Orthophosphate (R01126, EC 3.1.3.5). Catalysed by 5'/3'-nucleotidase: UCREL1_9925.
3. From the substrate of step 1: AMP => Adenosine. AMP + H2O <=> Adenosine + Orthophosphate (R00183, EC 3.1.3.5). Catalysed by 5'/3'-nucleotidase: UCREL1_9925.
4. Adenosine => Inosine. Adenosine + H2O <=> Inosine + Ammonia (R01560, EC 3.5.4.4). Catalysed by adenosine deaminase: UCREL1_636; adenosine deaminase CECR1: UCREL1_1523, UCREL1_4273, UCREL1_7333.
5. Inosine <=> Hypoxanthine. Reaction R01863.
6. Hypoxanthine => Xanthine. Hypoxanthine + NAD+ + H2O <=> Xanthine + NADH + H+ (R01768, EC 1.17.1.4). Catalysed by xanthine dehydrogenase/oxidase: UCREL1_7929. Alternatively: Hypoxanthine + Oxygen + H2O <=> Xanthine + Hydrogen peroxide (R01769, EC 1.17.3.2). Catalysed by xanthine dehydrogenase/oxidase: UCREL1_7929.
7. Xanthine => Urate. Xanthine + NAD+ + H2O <=> Urate + NADH + H+ (R02103, EC 1.17.1.4). Catalysed by xanthine dehydrogenase/oxidase: UCREL1_7929. Alternatively: Xanthine + H2O + Oxygen <=> Urate + Hydrogen peroxide (R02107, EC 1.17.3.2). Catalysed by xanthine dehydrogenase/oxidase: UCREL1_7929.

Guanine ribonucleotide degradation, GMP => Urate (module M00959, partly present):
1. GMP => Guanosine. GMP + H2O <=> Guanosine + Orthophosphate (R01227, EC 3.1.3.5). Catalysed by 5'/3'-nucleotidase: UCREL1_9925.
2. Guanosine <=> Guanine. Reaction R02147.
3. Guanine => Xanthine. Guanine + H2O <=> Xanthine + Ammonia (R01676, EC 3.5.4.3). Catalysed by guanine deaminase: UCREL1_1808.
4. Xanthine => Urate. Reaction R02103 (UCREL1_7929), as in step 7 of module M00958. Alternatively: Reaction R02107 (UCREL1_7929), as in step 7 of module M00958.

Further reactions:
- ADP => AMP. ADP + H2O <=> AMP + Orthophosphate (R00122, EC 3.6.1.5). Catalysed by Golgi apyrase: UCREL1_4078.
- Adenine <=> AMP. AMP + Diphosphate <=> Adenine + 5-Phospho-alpha-D-ribose 1-diphosphate (R00190, EC 2.4.2.7). Catalysed by adenine phosphoribosyltransferase: UCREL1_5271.
- GDP => GMP. GDP + H2O <=> GMP + Orthophosphate (R00328, EC 3.6.1.5). Catalysed by Golgi apyrase: UCREL1_4078.
- dGMP => Deoxyguanosine. dGMP + H2O <=> Deoxyguanosine + Orthophosphate (R01968, EC 3.1.3.5, 3.1.3.89). Catalysed by 5'/3'-nucleotidase: UCREL1_9925; 5'-deoxynucleotidase: UCREL1_6825.
- dGMP <=> dGDP. ATP + dGMP <=> ADP + dGDP (R02090, EC 2.7.4.8). Catalysed by guanylate kinase: UCREL1_3248.
- CDP => CMP. CDP + H2O <=> CMP + Orthophosphate (R00514, EC 3.6.1.5). Catalysed by Golgi apyrase: UCREL1_4078.
- Cytosine => Uracil. Cytosine + H2O <=> Uracil + Ammonia (R00974, EC 3.5.4.1). Catalysed by cytosine/creatinine deaminase: UCREL1_10948.
- Uracil => UMP. UMP + Diphosphate <=> Uracil + 5-Phospho-alpha-D-ribose 1-diphosphate (R00966, EC 2.4.2.9). Catalysed by uracil phosphoribosyltransferase: UCREL1_10107, UCREL1_11144, UCREL1_9333.
- UMP => Uridine. UMP + H2O <=> Uridine + Orthophosphate (R00963, EC 3.1.3.5). Catalysed by 5'/3'-nucleotidase: UCREL1_9925.
- Uridine => Uracil. Uridine + H2O <=> Uracil + D-Ribose (R01080, EC 3.2.2.3). Catalysed by uridine nucleosidase: UCREL1_10851.
- CMP => Cytidine. CMP + H2O <=> Cytidine + Orthophosphate (R00511, EC 3.1.3.5). Catalysed by 5'/3'-nucleotidase: UCREL1_9925.
- CMP <=> CDP. ATP + CMP <=> ADP + CDP (R00512, EC 2.7.4.14). Catalysed by UMP-CMP kinase: UCREL1_11246.
- Cytidine => Uridine. Cytidine + H2O <=> Uridine + Ammonia (R01878, EC 3.5.4.5). Catalysed by cytidine deaminase: UCREL1_8156.
- dCMP => dUMP. dCMP + H2O <=> dUMP + Ammonia (R01663, EC 3.5.4.12). Catalysed by dCMP deaminase: UCREL1_8986.
- dUMP => dUDP. ATP + dUMP <=> ADP + dUDP (R02098, EC 2.7.4.9). Catalysed by dTMP kinase: UCREL1_3631.
- dUMP => Deoxyuridine. dUMP + H2O <=> Deoxyuridine + Orthophosphate (R02102, EC 3.1.3.5, 3.1.3.89). Catalysed by 5'/3'-nucleotidase: UCREL1_9925; 5'-deoxynucleotidase: UCREL1_6825.
- dCMP => Deoxycytidine. dCMP + H2O <=> Deoxycytidine + Orthophosphate (R01664, EC 3.1.3.5, 3.1.3.89). Catalysed by 5'/3'-nucleotidase: UCREL1_9925; 5'-deoxynucleotidase: UCREL1_6825.
- dCMP <=> dCDP. ATP + dCMP <=> ADP + dCDP (R01665, EC 2.7.4.14). Catalysed by UMP-CMP kinase: UCREL1_11246.
- Deoxycytidine => Deoxyuridine. Deoxycytidine + H2O <=> Deoxyuridine + Ammonia (R02485, EC 3.5.4.5). Catalysed by cytidine deaminase: UCREL1_8156.
- dTMP => Thymidine. dTMP + H2O <=> Thymidine + Orthophosphate (R01569, EC 3.1.3.5, 3.1.3.89). Catalysed by 5'/3'-nucleotidase: UCREL1_9925; 5'-deoxynucleotidase: UCREL1_6825.
- dTDP => dTMP. dTDP + H2O <=> dTMP + Orthophosphate (R02092, EC 3.6.1.5). Catalysed by Golgi apyrase: UCREL1_4078.
- dTTP => dTDP. dTTP + H2O <=> dTDP + Orthophosphate (R02095, EC 3.6.1.5). Catalysed by Golgi apyrase: UCREL1_4078.
- dTTP => dTMP. dTTP + H2O <=> dTMP + Diphosphate (R11323, EC 3.6.1.-). Catalysed by nucleoside triphosphate pyrophosphatase: UCREL1_2114.
- Adenosine <=> AMP. ATP + Adenosine <=> ADP + AMP (R00185, EC 2.7.1.20). Catalysed by adenosine kinase: UCREL1_8388.
- Xanthosine 5'-phosphate => Xanthosine. Xanthosine 5'-phosphate + H2O <=> Xanthosine + Orthophosphate (R02719, EC 3.1.3.5). Catalysed by 5'/3'-nucleotidase: UCREL1_9925.
- ATP => ADP. ATP + H2O <=> ADP + Orthophosphate (R00086, EC 3.6.1.5). Catalysed by Golgi apyrase: UCREL1_4078.
- GTP => GDP. GTP + H2O <=> GDP + Orthophosphate (R00335, EC 3.6.1.5). Catalysed by Golgi apyrase: UCREL1_4078.
- UTP => UDP. UTP + H2O <=> UDP + Orthophosphate (R00159, EC 3.6.1.5). Catalysed by Golgi apyrase: UCREL1_4078.
- UTP => UMP. UTP + H2O <=> UMP + Diphosphate (R00662, EC 3.6.1.-). Catalysed by nucleoside triphosphate pyrophosphatase: UCREL1_2114.
- CTP => CMP. CTP + H2O <=> CMP + Diphosphate (R00515, EC 3.6.1.-). Catalysed by nucleoside triphosphate pyrophosphatase: UCREL1_2114.
- CTP => CDP. CTP + H2O <=> CDP + Orthophosphate (R00569, EC 3.6.1.5). Catalysed by Golgi apyrase: UCREL1_4078.
- XTP => Xanthosine 5'-phosphate. XTP + H2O <=> Xanthosine 5'-phosphate + Diphosphate (R02720, EC 3.6.1.66). Catalysed by XTP/dITP diphosphohydrolase: UCREL1_11593.
- dIDP <=> dITP. ATP + dIDP <=> ADP + dITP (R03530, EC 2.7.4.6). Catalysed by nucleoside-diphosphate kinase: UCREL1_10256.
- dITP => 2'-Deoxyinosine 5'-phosphate. dITP + H2O <=> 2'-Deoxyinosine 5'-phosphate + Diphosphate (R03531, EC 3.6.1.66). Catalysed by XTP/dITP diphosphohydrolase: UCREL1_11593.
- 2'-Deoxyinosine 5'-phosphate => Deoxyinosine. 2'-Deoxyinosine 5'-phosphate + H2O <=> Deoxyinosine + Orthophosphate (R12958, EC 3.1.3.5, 3.1.3.89). Catalysed by 5'/3'-nucleotidase: UCREL1_9925; 5'-deoxynucleotidase: UCREL1_6825.
- ITP => IDP. ITP + H2O <=> IDP + Orthophosphate (R00719, EC 3.6.1.5). Catalysed by Golgi apyrase: UCREL1_4078.
- IDP <=> ITP. ATP + IDP <=> ADP + ITP (R00722, EC 2.7.4.6). Catalysed by nucleoside-diphosphate kinase: UCREL1_10256.
- IDP => IMP. IDP + H2O <=> IMP + Orthophosphate (R00961, EC 3.6.1.5). Catalysed by Golgi apyrase: UCREL1_4078.
- dAMP <=> dADP. ATP + dAMP <=> ADP + dADP (R01547, EC 2.7.4.3). Catalysed by adenylate kinase: UCREL1_2000; adenylate kinase: UCREL1_11592.
- dAMP => Deoxyadenosine. dAMP + H2O <=> Deoxyadenosine + Orthophosphate (R02088, EC 3.1.3.5, 3.1.3.89). Catalysed by 5'/3'-nucleotidase: UCREL1_9925; 5'-deoxynucleotidase: UCREL1_6825.
- Deoxyadenosine => Deoxyinosine. Deoxyadenosine + H2O <=> Deoxyinosine + Ammonia (R02556, EC 3.5.4.4). Catalysed by adenosine deaminase: UCREL1_636; adenosine deaminase CECR1: UCREL1_1523, UCREL1_4273, UCREL1_7333.

Modules complete in this genome:
- Adenine ribonucleotide biosynthesis, IMP => ADP,ATP (M00049)
- Guanine ribonucleotide biosynthesis, IMP => GDP,GTP (M00050)
- Pyrimidine ribonucleotide biosynthesis, UMP => UDP/UTP,CDP/CTP (M00052)
- Deoxyribonucleotide biosynthesis, ADP/GDP/CDP/UDP => dATP/dGTP/dCTP/dUTP (M00053)
- Pyrimidine deoxyribonucleotide biosynthesis, UDP => dTTP (M00938)
